One subsystem of output_orthofinder_from_UTI89 (PaulineGHG/aucomana), a genome-scale metabolic model of an organism or community that the file does not name: 3 reactions and 5 genes.

- β-nicotinate D-ribonucleotide + 5-methoxy-6-methylbenzimidazole => 5-methoxy-6-methylbenzimidazole ribotide phosphate + nicotinate + H+ in the cytosol. CobT, subunit of dimethylbenzimidazole phosphoribosyltransferase, encoded by (ECIAI1_1158) or (ECIAI1_2072) or (ECIAI1_1157).
- adenosylcobinamide-GDP + 5-methoxy-6-methylbenzimidazole ribotide phosphate => Coα-[α-(5-methoxy-6-methylbenzimidazolyl)]-Coβ-adenosylcobamide 5'-phosphate + GMP + H+ in the cytosol. cobalamin 5'-phosphate synthase / cobalamin synthase, encoded by ECIAI1_2073.
- Coα-[α-(5-methoxy-6-methylbenzimidazolyl)]-Coβ-adenosylcobamide 5'-phosphate + H2O => Coα-[α-(5-methoxy-6-methyl-benzimidazolyl)]-Coβ-adenosylcobamide + phosphate in the cytosol. alpha-ribazole-5'-phosphate phosphatase, encoded by ECIAI1_0622.

Genes: ECIAI1_1158, ECIAI1_2072, ECIAI1_1157, ECIAI1_2073, ECIAI1_0622

Subsystem: 5-methoxy-6-methylbenzimidazolyl adenosylcobamide biosynthesis from adenosylcobinamide-GDP